One subsystem of TBhypo680 (celawson87/reverseEcology), a genome-scale metabolic model of an organism or community that the file does not name: 7 reactions and 7 genes.
The model file names no subsystems; reactions are grouped by the subsystem or pathway that their identifiers have in BiGG, VMH, KEGG or MetaCyc, so a group may be only a fragment of its pathway.

- Acetyl-CoA + D-Glucosamine1-phosphate → CoA + H+ + N-Acetyl-D-glucosamine1-phosphate in the cytosol. Acetyl-CoA:D-glucosamine-1-phosphate N-acetyltransferase (EC 2.3.1.157), encoded by TBhypo680_CDS_722 and TBhypo680_CDS_722.
- UTP + N-Acetyl-D-glucosamine1-phosphate ⇌ PPi + UDP-N-acetylglucosamine in the cytosol. UTP:N-acetyl-alpha-D-glucosamine-1-phosphate uridylyltransferase (EC 2.7.7.23), encoded by TBhypo680_CDS_722 and TBhypo680_CDS_722.
- UDP-N-acetylglucosamine + Phosphoenolpyruvate ⇌ Phosphate + H+ + UDP-N-acetylglucosamine enolpyruvate in the cytosol. Phosphoenolpyruvate:UDP-N-acetyl-D-glucosamine (EC 2.5.1.7), encoded by TBhypo680_CDS_882.
- NADP + UDP-MurNAc ⇌ NADPH + H+ + UDP-N-acetylglucosamine enolpyruvate in the cytosol. UDP-N-acetylmuramate:NADP+ oxidoreductase (EC 1.1.1.158, 1.3.1.98), encoded by TBhypo680_CDS_514.
- UDP-N-acetylglucosamine ⇌ UDP-N-acetyl-D-galactosamine in the cytosol. UDP-N-acetyl-D-glucosamine 4-epimerase (EC 5.1.3.2, 5.1.3.7), encoded by TBhypo680_CDS_809.
- H2O + N-Acetyl-D-glucosamine 6-phosphate ⇌ Acetate + D-Glucosamine phosphate in the cytosol. N-Acetyl-D-glucosamine-6-phosphate amidohydrolase (EC 3.5.1.25), encoded by TBhypo680_CDS_999.
- H2O + D-Glucosamine phosphate → NH3 + D-fructose-6-phosphate in the cytosol. D-Glucosamine-6-phosphate ketol-isomerase(deaminating) (EC 3.5.99.6), encoded by TBhypo680_CDS_1001 or TBhypo680_CDS_293.

Subsystem: Amino sugar and nucleotide sugar metabolism